Sphingolipid metabolism in an organism or community that the file does not name
Subsystem of GintestinalisAssemblageAWB (maureencarey/paradigm), a genome-scale metabolic model of an organism or community that the file does not name. It holds 12 reactions and 3 genes.
The model file names no subsystems; reactions are grouped by the subsystem or pathway that their identifiers have in BiGG, VMH, KEGG or MetaCyc, so a group may be only a fragment of its pathway.

1. Serine C palmitoyltransferase, EC 2.3.1.50
   H+ + Palmitoyl-CoA (n-C16:0CoA) + L-Serine → 3 Dehydrosphinganine + CO2 + Coenzyme A  (cytoplasm)
   Genes: GL50803_14374-t26_1-p1 or GL50803_23015-t26_1-p1

2. 3 Dehydrosphinganine reductase, EC 1.1.1.102
   3 Dehydrosphinganine + H+ + Nicotinamide adenine dinucleotide phosphate - reduced → Nicotinamide adenine dinucleotide phosphate + Sphinganine  (cytoplasm)

3. Dihydrosphingosine N-acyltransferase, EC 2.3.1.24
   Rtotalcoa c + Sphinganine → Coenzyme A + Dihydroceramide + H+  (cytoplasm)

4. DHCRD2, EC 1.14.-.-
   Dihydroceramide + Flavin adenine dinucleotide oxidized + 0.5 O2 → ceramide + Flavin adenine dinucleotide reduced + H2O  (cytoplasm)

5. Ceramide 3 synthase  24C
   Ceramide 2 Phytosphingosinen C240 + H+ + Nicotinamide adenine dinucleotide phosphate - reduced + O2 → Ceramide 3 Phytosphingosinen C240OH + H2O + Nicotinamide adenine dinucleotide phosphate  (cytoplasm)
   Genes: GL50803_9089-t26_1-p1

6. Ceramide 3 synthase  26C
   Ceramide 2 Phytosphingosinen C260 + H+ + Nicotinamide adenine dinucleotide phosphate - reduced + O2 → Ceramide 3 Phytosphingosinen C260OH + H2O + Nicotinamide adenine dinucleotide phosphate  (cytoplasm)
   Genes: GL50803_9089-t26_1-p1

7. Sialidase, Cytosol (Neu2) not specific to homo sapiens
   Ganglioside GM2 (homo sapiens) + H2O → N-Acetylneuraminate + GA2 (homo sapiens)  (cytoplasm)

8. Beta-Galactosidase, Plasma Membrane not specific to homo sapiens
   Galactosyl glucosyl ceramide + H2O → D-Galactose + Glucocerebroside (homo sapiens)  (extracellular)

9. Beta-Glucosidase, Plasma Membrane (Gba2) not specific to homo sapiens
   Glucocerebroside (homo sapiens) + H2O → Ceramide (homo sapiens) + D-Glucose  (extracellular)

10. Ceramide Diffusion not specific to homo sapiens
   Ceramide (homo sapiens) [extracellular] → Ceramide (homo sapiens) [cytoplasm]

11. Sphingomyelin synthase (,) not specific to homo sapiens
   Ceramide (homo sapiens) + Phosphatidylcholine (homo sapiens) → Diacylglycerol (homo sapiens) + Sphingomyelin (homo sapiens)  (cytoplasm)

12. Sphingomyelin phosphodiesterase 3, neutral membrane (neutral sphingomyelinase II), EC 3.1.4.12
   H2O + Sphingomyelin (generic) → Choline phosphate + ceramide + H+  (cytoplasm)

Genes: GL50803_14374-t26_1-p1, GL50803_23015-t26_1-p1, GL50803_9089-t26_1-p1